One subsystem of sbicolor_plastidial_model_noOrganellar_duplicated (samseaver/omic_amn_mm), a genome-scale metabolic model of an organism or community that the file does not name: 4 reactions.
The model file names no subsystems; reactions are grouped by the subsystem or pathway that their identifiers have in BiGG, VMH, KEGG or MetaCyc, so a group may be only a fragment of its pathway.

- Pyruvate [d0] => Pyruvate [cytosol]. EX_pyr_e, no gene assigned.
- Pyruvate [cytosol] => Pyruvate [d0]. EX_pyr_e, no gene assigned.
- L-Malate [d0] => L-Malate [cytosol]. EX_mal_L_e, no gene assigned.
- L-Malate [cytosol] => L-Malate [d0]. EX_mal_L_e, no gene assigned.

Subsystem: C4 photosynthetic carbon assimilation cycle, NADP-ME type